Biosynthesis of various antibiotics - Staphylococcus aureus subsp. aureus ST228/15532 (MRSA)
KEGG pathway sauk00998
Organism: Staphylococcus aureus subsp. aureus ST228/15532 (MRSA) (Prokaryotes > Bacteria > Bacilli > Staphylococcus)
Derived from the reference map by orthology, which does not show that the pathway is active here.
Class: Metabolism > Biosynthesis of other secondary metabolites

Reactions
* O-Phospho-L-serine => N-[(2S)-2-Amino-2-carboxyethyl]-L-glutamate. O-Phospho-L-serine + L-Glutamate <=> N-[(2S)-2-Amino-2-carboxyethyl]-L-glutamate + Orthophosphate (R11705, EC 2.5.1.140). Catalysed by N-(2-amino-2-carboxyethyl)-L-glutamate synthase: SAI3T3_1000720.
* N-[(2S)-2-Amino-2-carboxyethyl]-L-glutamate => L-2,3-Diaminopropanoate. N-[(2S)-2-Amino-2-carboxyethyl]-L-glutamate + NAD+ + H2O <=> 2-Oxoglutarate + L-2,3-Diaminopropanoate + NADH + H+ (R11655, EC 1.5.1.51). Catalysed by N-[(2S)-2-amino-2-carboxyethyl]-L-glutamate dehydrogenase: SAI3T3_1000730.
